salmonella.xml.me (danielhyduke/cobrapy): Murein Biosynthesis
Organism: Salmonella enterica subsp. enterica serovar Typhimurium str. LT2
15 reactions and 9 genes.

1. murein polymerizing transglycosylase
   2 Undecaprenyl-diphospho-N-acetylmuramoyl-N-acetylglucosamine-L-ala-D-glu-meso-2-6-diaminopimeloyl-D-ala-D-ala [cytoplasm] -> 2 Undecaprenyl-diphosphate [cytoplasm] + two-linked-disacharide-pentapeptide-murein-units-uncrosslinked-middle-of-chain [periplasm] + 2 H [cytoplasm]
   Genes: pbpC [STM2531] or mrcB [STM0190] or mrcA [STM3493]

2. murein crosslinking transpeptidase 1A A2pm D ala  periplasm
   two-linked-disacharide-pentapeptide-murein-units-uncrosslinked-middle-of-chain -> D-Alanine + two-disacharide-linked-murein-units-pentapeptide-crosslinked-tetrapeptide-A2pm-D-ala--middle-of-chain  (periplasm)
   Genes: ftsI [STM0122] or mrdA [STM0640] or mrcB [STM0190] or mrcA [STM3493]

3. murein D D carboxypeptidase murein5px4p  periplasm, EC 3.4.16.4
   two-disacharide-linked-murein-units-pentapeptide-crosslinked-tetrapeptide-A2pm-D-ala--middle-of-chain + H2O -> two-disacharide-linked-murein-units-tetrapeptide-corsslinked-tetrapeptide-A2pm-D-ala--middle-of-chain + D-Alanine  (periplasm)
   Genes: dacA [STM0637] or dacB [STM3300] or dacC [STM0863] or dacD [STM2062]

4. murein L D carboxypeptidase murein5px4p  periplasm, EC 3.4.17.13
   two-disacharide-linked-murein-units-pentapeptide-crosslinked-tetrapeptide-A2pm-D-ala--middle-of-chain + H2O -> two-disacharide-linked-murein-units-tripeptide-crosslinked-tetrapeptide-A2pm-D-ala--middle-of-chain + D-Alanyl-D-alanine  (periplasm)

5. murein crosslinking transpeptidase 1B A2pm A2pm  periplasm
   two-linked-disacharide-pentapeptide-murein-units-uncrosslinked-middle-of-chain -> D-Alanyl-D-alanine + two-disacharide-linked-murein-units-pentapeptide-corsslinked-tripeptide-A2pm-A2pm--middle-of-chain  (periplasm)
   Genes: mrcB [STM0190] or mrcA [STM3493]

6. murein L D carboxypeptidase murein5px3p  periplasm, EC 3.4.17.13
   H2O + two-disacharide-linked-murein-units-pentapeptide-corsslinked-tripeptide-A2pm-A2pm--middle-of-chain -> D-Alanyl-D-alanine + two-disacharide-linked-murein-units-tripeptide-crosslinked-tripeptide-A2pm-A2pm--middle-of-chain  (periplasm)

7. murein D D carboxypeptidase murein5p5p  periplasm, EC 3.4.16.4
   H2O + two-linked-disacharide-pentapeptide-murein-units-uncrosslinked-middle-of-chain -> D-Alanine + two-linked-disacharide-pentapeptide-and-tetrapeptide-murein-units-uncrosslinked-middle-of-chain  (periplasm)
   Genes: dacA [STM0637] or dacB [STM3300] or dacC [STM0863] or dacD [STM2062]

8. murein D D carboxypeptidase murein5p4p  periplasm, EC 3.4.16.4
   H2O + two-linked-disacharide-pentapeptide-and-tetrapeptide-murein-units-uncrosslinked-middle-of-chain -> D-Alanine + two-linked-disacharide-tetrapeptide-murein-units-uncrosslinked-middle-of-chain  (periplasm)
   Genes: dacA [STM0637] or dacB [STM3300] or dacC [STM0863] or dacD [STM2062]

9. murein L D carboxypeptidase murein4p4p  periplasm, EC 3.4.17.13
   H2O + two-linked-disacharide-tetrapeptide-murein-units-uncrosslinked-middle-of-chain -> two-linked-disacharide-tetrapeptide-and-tripeptide-murein-units-uncrosslinked-middle-of-chain + D-Alanine  (periplasm)

10. murein L D carboxypeptidase murein4p3p  periplasm, EC 3.4.17.13
   two-linked-disacharide-tetrapeptide-and-tripeptide-murein-units-uncrosslinked-middle-of-chain + H2O -> two-linked-disacharide-tripeptide-murein-units-uncrosslinked-middle-of-chain + D-Alanine  (periplasm)

11. murein L D carboxypeptidase murein5p5p  periplasm, EC 3.4.17.13
   H2O + two-linked-disacharide-pentapeptide-murein-units-uncrosslinked-middle-of-chain -> two-linked-disacharide-pentapeptide-and-tripeptide-murein-units-uncrosslinked-middle-of-chain + D-Alanyl-D-alanine  (periplasm)

12. murein D D carboxypeptidase murein5p3p  periplasm, EC 3.4.16.4
   two-linked-disacharide-pentapeptide-and-tripeptide-murein-units-uncrosslinked-middle-of-chain + H2O -> D-Alanine + two-linked-disacharide-tetrapeptide-and-tripeptide-murein-units-uncrosslinked-middle-of-chain  (periplasm)
   Genes: dacA [STM0637] or dacB [STM3300] or dacC [STM0863] or dacD [STM2062]

13. murein polymerizing transglycosylase 2 three linked units
   two-linked-disacharide-pentapeptide-murein-units-uncrosslinked-middle-of-chain [periplasm] + Undecaprenyl-diphospho-N-acetylmuramoyl-N-acetylglucosamine-L-ala-D-glu-meso-2-6-diaminopimeloyl-D-ala-D-ala [cytoplasm] -> three-linked-disacharide-pentapeptide-murein-units-uncrosslinked-middle-of-chain [periplasm] + Undecaprenyl-diphosphate [cytoplasm] + H [cytoplasm]
   Genes: mrcB [STM0190] or pbpC [STM2531] or mrcA [STM3493]

14. murein crosslinking transpeptidase 1A A2pm D ala  periplasm
   three-linked-disacharide-pentapeptide-murein-units-uncrosslinked-middle-of-chain -> 2 D-Alanine + three-disacharide-linked-murein-units-pentapeptide-crosslinked-tetrapeptide-A2pm-D-ala-tetrapeptide-corsslinked-tetrapeptide-A2pm-D-ala--middle-of-chain  (periplasm)
   Genes: ftsI [STM0122] or mrdA [STM0640] or mrcA [STM3493] or mrcB [STM0190]

15. murein D D carboxypeptidase murein5px4px4p  periplasm, EC 3.4.16.4
   three-disacharide-linked-murein-units-pentapeptide-crosslinked-tetrapeptide-A2pm-D-ala-tetrapeptide-corsslinked-tetrapeptide-A2pm-D-ala--middle-of-chain + H2O -> D-Alanine + three-disacharide-linked-murein-units-tetrapeptide-crosslinked-tetrapeptide-A2pm-D-ala--tetrapeptide-corsslinked-tetrapeptide-A2pm-D-ala--middle-of-chain  (periplasm)
   Genes: dacA [STM0637] or dacB [STM3300] or dacC [STM0863] or dacD [STM2062]